One subsystem of Vibrionaceae_NWS_MAG_00017__testmultiplegenomes_RAST_fbamodel_SEED_model (TheMEMOLab/SalmonMicrobialGenomeAtlas_SMGA), a genome-scale metabolic model of an organism or community that the file does not name: 9 reactions and 16 genes.
The model file names no subsystems; reactions are grouped by the subsystem or pathway that their identifiers have in BiGG, VMH, KEGG or MetaCyc, so a group may be only a fragment of its pathway.

reaction | equation | compartment | EC | gene rule | PMID
phosphate oxaloacetate carboxy lyase adding phosphatephosphoenolpyruvate forming | Phosphate + Oxaloacetate + H+ <-> H2O + CO2 + Phosphoenolpyruvate | cytosol_0 | 4.1.1.31 | Vibrionaceae_NWS_MAG_00017__testmultiplegenomes.RAST.CDS.1211 | -
S Lactoylglutathione hydrolase | H2O + (R)-S-Lactoylglutathione -> GSH + H+ + D-Lactate | cytosol_0 | 3.1.2.6 | Vibrionaceae_NWS_MAG_00017__testmultiplegenomes.RAST.CDS.543 | -
S Lactoylglutathione methylglyoxal lyase isomerizing | (R)-S-Lactoylglutathione <-> GSH + 2-Oxopropanal | cytosol_0 | 4.4.1.5 | Vibrionaceae_NWS_MAG_00017__testmultiplegenomes.RAST.CDS.1138 or Vibrionaceae_NWS_MAG_00017__testmultiplegenomes.RAST.CDS.2857 | -
Lactate NAD plus oxidoreductase | NAD + D-Lactate <-> NADH + Pyruvate + H+ | cytosol_0 | 1.1.1.28 | Vibrionaceae_NWS_MAG_00017__testmultiplegenomes.RAST.CDS.2414 | -
ATP:pyruvate,water phosphotransferase | H2O + ATP + Pyruvate -> Phosphate + AMP + Phosphoenolpyruvate + 3 H+ | cytosol_0 | 2.7.9.2 | Vibrionaceae_NWS_MAG_00017__testmultiplegenomes.RAST.CDS.1967 | -
Acetyl-CoA:formate C-acetyltransferase | CoA + Pyruvate -> Acetyl-CoA + Formate | cytosol_0 | 2.3.1.54 | Vibrionaceae_NWS_MAG_00017__testmultiplegenomes.RAST.CDS.3095 | -
acetyl CoA glyoxylate C acetyltransferase thioester hydrolysing carboxymethyl forming | H2O + Acetyl-CoA + Glyoxalate -> CoA + H+ + L-Malate | cytosol_0 | 2.3.3.9, 4.1.3.2 | Vibrionaceae_NWS_MAG_00017__testmultiplegenomes.RAST.CDS.2078 or Vibrionaceae_NWS_MAG_00017__testmultiplegenomes.RAST.CDS.1956 | -
S malate NAD plus oxidoreductase decarboxylating | NAD + L-Malate -> NADH + CO2 + Pyruvate | cytosol_0 | 1.1.1.38, 1.1.1.39 | Vibrionaceae_NWS_MAG_00017__testmultiplegenomes.RAST.CDS.2258 or Vibrionaceae_NWS_MAG_00017__testmultiplegenomes.RAST.CDS.2448 or Vibrionaceae_NWS_MAG_00017__testmultiplegenomes.RAST.CDS.847 or Vibrionaceae_NWS_MAG_00017__testmultiplegenomes.RAST.CDS.1607 | -
Acetyl phosphate phosphohydrolase | H2O + Acetylphosphate -> Phosphate + Acetate + H+ | cytosol_0 | 3.6.1.7 | Vibrionaceae_NWS_MAG_00017__testmultiplegenomes.RAST.CDS.1866 or Vibrionaceae_NWS_MAG_00017__testmultiplegenomes.RAST.CDS.2437 or Vibrionaceae_NWS_MAG_00017__testmultiplegenomes.RAST.CDS.1292 | -

Subsystem: Pyruvate metabolism